KBase model GCF_000012425.1: Oxidative Phosphorylation
Organism: Dechloromonas aromatica RCB
9 reactions and 35 genes.
The model file names no subsystems; reactions are grouped by the subsystem or pathway that their identifiers have in BiGG, VMH, KEGG or MetaCyc, so a group may be only a fragment of its pathway.

1. hydrogenase (ubiquinone-8: 2 protons) (rxn10118_c0), EC 1.18.99.1
   2 H+ [cytosol] + H2 [cytosol] + Ubiquinone-8 [cytosol] -> 2 H+ [extracellular space] + Ubiquinol-8 [cytosol]
   Genes: (DARO_RS20330 and DARO_RS20325) or (DARO_RS20320 and DARO_RS11355 and DARO_RS16785)

2. succinate dehyrdogenase (rxn10126_c0)
   FADH2 + Ubiquinone-8 -> FAD + H+ + Ubiquinol-8  (cytosol)
   Genes: (DARO_RS09155 and DARO_RS14665 and DARO_RS14670 and DARO_RS09160) or DARO_RS14680 or DARO_RS14675

3. NAD(P) transhydrogenase (rxn10125_c0), EC 1.6.1.1
   NADH [cytosol] + NADP [cytosol] + 2 H+ [extracellular space] <-> NAD [cytosol] + NADPH [cytosol] + 2 H+ [cytosol]
   Genes: DARO_RS07745 and DARO_RS07740 and DARO_RS15980 and DARO_RS15985 and DARO_RS15975 and DARO_RS07750

4. formate dehydrogenase (quinone-8: 2 protons) (rxn10114_c0), EC 1.2.2.1
   Formate [cytosol] + 3 H+ [cytosol] + Ubiquinone-8 [cytosol] -> CO2 [cytosol] + 2 H+ [extracellular space] + Ubiquinol-8 [cytosol]
   Genes: DARO_RS09385 and DARO_RS09370 and DARO_RS09380 and DARO_RS09375

5. Nitrate reductase (Ubiquinol-8) (rxn10120_c0), EC 1.7.99.4
   2 H+ [cytosol] + Nitrate [cytosol] + Ubiquinol-8 [cytosol] -> H2O [cytosol] + 2 H+ [extracellular space] + Nitrite [cytosol] + Ubiquinone-8 [cytosol]
   Genes: DARO_RS04255 or (DARO_RS13250 and DARO_RS13255) or DARO_RS17940 or (DARO_RS17930 and DARO_RS08155 and DARO_RS13230 and DARO_RS19585 and DARO_RS08070 and DARO_RS17935 and DARO_RS08075)

6. Nitrate reductase (Menaquinol-8) (rxn10121_c0)
   2 H+ [cytosol] + Nitrate [cytosol] + Menaquinol 8 [cytosol] <-> H2O [cytosol] + 2 H+ [extracellular space] + Nitrite [cytosol] + Menaquinone 8 [cytosol]
   Genes: DARO_RS04265 or DARO_RS04255 or (DARO_RS13250 and DARO_RS13255) or DARO_RS17940

7. Hydrogenase (menaquinone8: 2 protons) (rxn10119_c0), EC 1.18.99.1
   2 H+ [cytosol] + H2 [cytosol] + Menaquinone 8 [cytosol] -> 2 H+ [extracellular space] + Menaquinol 8 [cytosol]
   Genes: DARO_RS20330 and DARO_RS20325

8. cytochrome oxidase bd (menaquinol-8: 2 protons) (rxn10806_c0)
   0.5 O2 [cytosol] + 2 H+ [cytosol] + Menaquinol 8 [cytosol] -> H2O [cytosol] + 2 H+ [extracellular space] + Menaquinone 8 [cytosol]
   Genes: DARO_RS04235 or DARO_RS04230 or DARO_RS14680

9. Hydrogenase (Demethylmenaquinone-8: 2 protons) (rxn10117_c0), EC 1.18.99.1
   2 H+ [cytosol] + H2 [cytosol] + 2-Demethylmenaquinone 8 [cytosol] -> 2 H+ [extracellular space] + 2-Demethylmenaquinol 8 [cytosol]
   Genes: DARO_RS20330 and DARO_RS20325

Genes: DARO_RS20330, DARO_RS20325, DARO_RS20320, DARO_RS11355, DARO_RS16785, DARO_RS09155, DARO_RS14665, DARO_RS14670, DARO_RS09160, DARO_RS14680, DARO_RS14675, DARO_RS07745, DARO_RS07740, DARO_RS15980, DARO_RS15985, DARO_RS15975, DARO_RS07750, DARO_RS09385, DARO_RS09370, DARO_RS09380, DARO_RS09375, DARO_RS04265, DARO_RS04255, DARO_RS13250, DARO_RS13255, DARO_RS17940, DARO_RS17930, DARO_RS08155, DARO_RS13230, DARO_RS19585, DARO_RS08070, DARO_RS17935, DARO_RS08075, DARO_RS04235, DARO_RS04230